sucrose degradation III (sucrose invertase) in Ligilactobacillus salivarius UCC118
Subsystem of Generated by homology with MetaCyc database (JunGeng/Microbiota-D3), a genome-scale metabolic model of Ligilactobacillus salivarius UCC118. It holds 3 reactions and 4 genes.

1. glucokinase;alpha-D-glucopyranose 6-kinase;ATP:D-glucose 6-phosphotransferase;hexokinase (GLUCOKIN-RXN), EC 2.7.1.1, 2.7.1.2
   ATP + D-Glucose -> ADP + D-glucose-6-phosphate + H+  (system)
   Genes: YP_535444.1 or YP_536824.1

2. phosphohexose isomerase;phosphoglucose isomerase;glucose-6-phosphate isomerase;Glucose-6-phosphate isomerase;glucose 6-phosphate isomerase (PGLUCISOM-RXN), EC 5.3.1.9
   D-glucose-6-phosphate <-> beta-D-fructofuranose 6-phosphate  (system)
   Genes: YP_535356.1

3. fructokinase;ATP:D-fructose 6-phosphotransferase;manno(fructo)kinase (FRUCTOKINASE-RXN), EC 2.7.1.4
   ATP + beta-D-fructofuranose -> ADP + beta-D-fructofuranose 6-phosphate + H+  (system)
   Genes: YP_536348.1